Transport, Inner Membrane in Clostridioides mangenotii LM2
Subsystem of EMBL GEMs Clostridioides mangenotii LM2, a genome-scale metabolic model of Clostridioides mangenotii LM2. It holds 86 reactions and 20 genes.
The model file names no subsystems; reactions are grouped by the subsystem or pathway that their identifiers have in BiGG, VMH, KEGG or MetaCyc, so a group may be only a fragment of its pathway.

reaction | equation | compartment | EC | gene rule | PMID
12DGR120tipp: 1,2 diacylglycerol transport via flipping (periplasm to cytoplasm, n-C12:0) | 1,2-Diacyl-sn-glycerol (didodecanoyl, n-C12:0) [periplasm] -> 1,2-Diacyl-sn-glycerol (didodecanoyl, n-C12:0) [cytosol] | several | - | - | -
12DGR140tipp: 1,2 diacylglycerol transport via flipping (periplasm to cytoplasm, n-C14:0) | 1,2-Diacyl-sn-glycerol (ditetradecanoyl, n-C14:0) [periplasm] -> 1,2-Diacyl-sn-glycerol (ditetradecanoyl, n-C14:0) [cytosol] | several | - | - | -
12DGR141tipp: 1,2 diacylglycerol transport via flipping (periplasm to cytoplasm, n-C14:1) | 1,2-Diacyl-sn-glycerol (ditetradec-7-enoyl, n-C14:1) [periplasm] -> 1,2-Diacyl-sn-glycerol (ditetradec-7-enoyl, n-C14:1) [cytosol] | several | - | - | -
12DGR160tipp: 1,2 diacylglycerol transport via flipping (periplasm to cytoplasm, n-C16:0) | 1,2-Diacyl-sn-glycerol (dihexadecanoyl, n-C16:0) [periplasm] -> 1,2-Diacyl-sn-glycerol (dihexadecanoyl, n-C16:0) [cytosol] | several | - | - | -
12DGR180tipp: 1,2 diacylglycerol transport via flipping (periplasm to cytoplasm, n-C18:0) | 1,2-Diacyl-sn-glycerol (dioctadecanoyl, n-C18:0) [periplasm] -> 1,2-Diacyl-sn-glycerol (dioctadecanoyl, n-C18:0) [cytosol] | several | - | - | -
12DGR181tipp: 1,2 diacylglycerol transport via flipping (periplasm to cytoplasm, n-C18:1) | 1,2-Diacyl-sn-glycerol (dioctadec-11-enoyl, n-C18:1) [periplasm] -> 1,2-Diacyl-sn-glycerol (dioctadec-11-enoyl, n-C18:1) [cytosol] | several | - | - | -
2AGPE120tipp: 2-Acyl-sn-glycero-3-phosphoethanolamine (n-C12:0) transporter via facilitated diffusion (periplasm) | 2-Acyl-sn-glycero-3-phosphoethanolamine (n-C12:0) [periplasm] -> 2-Acyl-sn-glycero-3-phosphoethanolamine (n-C12:0) [cytosol] | several | - | - | -
2AGPE140tipp: 2-Acyl-sn-glycero-3-phosphoethanolamine (n-C14:0) transporter via facilitated diffusion (periplasm) | 2-Acyl-sn-glycero-3-phosphoethanolamine (n-C14:0) [periplasm] -> 2-Acyl-sn-glycero-3-phosphoethanolamine (n-C14:0) [cytosol] | several | - | - | -
2AGPE141tipp: 2-Acyl-sn-glycero-3-phosphoethanolamine (n-C14:1) transporter via facilitated diffusion (periplasm) | 2-Acyl-sn-glycero-3-phosphoethanolamine (n-C14:1) [periplasm] -> 2-Acyl-sn-glycero-3-phosphoethanolamine (n-C14:1) [cytosol] | several | - | - | -
2AGPE160tipp: 2-Acyl-sn-glycero-3-phosphoethanolamine (n-C16:0) transporter via facilitated diffusion (periplasm) | 2-Acyl-sn-glycero-3-phosphoethanolamine (n-C16:0) [periplasm] -> 2-Acyl-sn-glycero-3-phosphoethanolamine (n-C16:0) [cytosol] | several | - | - | -
2AGPE161tipp: 2-Acyl-sn-glycero-3-phosphoethanolamine (n-C16:1) transporter via facilitated diffusion (periplasm) | 2-Acyl-sn-glycero-3-phosphoethanolamine (n-C16:1) [periplasm] -> 2-Acyl-sn-glycero-3-phosphoethanolamine (n-C16:1) [cytosol] | several | - | - | -
2AGPE180tipp: 2-Acyl-sn-glycero-3-phosphoethanolamine (n-C18:0) transporter via facilitated diffusion (periplasm) | 2-Acyl-sn-glycero-3-phosphoethanolamine (n-C18:0) [periplasm] -> 2-Acyl-sn-glycero-3-phosphoethanolamine (n-C18:0) [cytosol] | several | - | - | -
2AGPE181tipp: 2-Acyl-sn-glycero-3-phosphoethanolamine (n-C18:1) transporter via facilitated diffusion (periplasm) | 2-Acyl-sn-glycero-3-phosphoethanolamine (n-C18:1) [periplasm] -> 2-Acyl-sn-glycero-3-phosphoethanolamine (n-C18:1) [cytosol] | several | - | - | -
2AGPG140tipp: 2-Acyl-sn-glycero-3-phosphoglycerol (n-C14:0) transporter via facilitated diffusion (periplasm) | 2-Acyl-sn-glycero-3-phosphoglycerol (n-C14:0) [periplasm] -> 2-Acyl-sn-glycero-3-phosphoglycerol (n-C14:0) [cytosol] | several | - | - | -
2AGPG161tipp: 2-Acyl-sn-glycero-3-phosphoglycerol (n-C16:1) transporter via facilitated diffusion (periplasm) | 2-Acyl-sn-glycero-3-phosphoglycerol (n-C16:1) [periplasm] -> 2-Acyl-sn-glycero-3-phosphoglycerol (n-C16:1) [cytosol] | several | - | - | -
2AGPG180tipp: 2-Acyl-sn-glycero-3-phosphoglycerol (n-C18:0) transporter via facilitated diffusion (periplasm) | 2-Acyl-sn-glycero-3-phosphoglycerol (n-C18:0) [periplasm] -> 2-Acyl-sn-glycero-3-phosphoglycerol (n-C18:0) [cytosol] | several | - | - | -
2AGPG181tipp: 2-Acyl-sn-glycero-3-phosphoglycerol (n-C18:1) transporter via facilitated diffusion (periplasm) | 2-Acyl-sn-glycero-3-phosphoglycerol (n-C18:1) [periplasm] -> 2-Acyl-sn-glycero-3-phosphoglycerol (n-C18:1) [cytosol] | several | - | - | -
4HTHRtrpp: 4-hydroxy-L-threonine transport | H+ [periplasm] + 4-Hydroxy-L-threonine [periplasm] <-> 4-Hydroxy-L-threonine [cytosol] + H+ [cytosol] | several | - | - | -
ADEt2rpp: Adenine transport via proton symport (reversible) (periplasm) | Adenine [periplasm] + H+ [periplasm] <-> Adenine [cytosol] + H+ [cytosol] | several | - | WP_027701220.1 | -
ALAt4pp: L-alanine transport in via sodium symport (periplasm) | L-Alanine [periplasm] + Sodium [periplasm] -> L-Alanine [cytosol] + Sodium [cytosol] | several | - | WP_027701202.1 | -
ARGabcpp: L-arginine transport via ABC system (periplasm) | ATP [cytosol] + H2O [cytosol] + L-Arginine [periplasm] -> ADP [cytosol] + L-Arginine [cytosol] + H+ [cytosol] + Phosphate [cytosol] | several | 3.6.3.21 | WP_027702853.1 and WP_027702855.1 | -
ARGORNt7pp: Arginine/ornithine antiporter (periplasm) | Ornithine [cytosol] + L-Arginine [periplasm] <-> L-Arginine [cytosol] + Ornithine [periplasm] | several | - | - | -
BUTt2rpp: Butyrate transport via proton symport, reversible (periplasm) | Butyrate (n-C4:0) [periplasm] + H+ [periplasm] <-> Butyrate (n-C4:0) [cytosol] + H+ [cytosol] | several | - | - | -
CA2abcpp: Calcium transport via ABC system (periplasm) | ATP [cytosol] + H2O [cytosol] + Calcium [periplasm] -> ADP [cytosol] + Calcium [cytosol] + H+ [cytosol] + Phosphate [cytosol] | several | 3.6.3.8 | WP_038298900.1 | -
CO2tpp: CO2 transporter via diffusion (periplasm) | CO2 [periplasm] <-> CO2 [cytosol] | several | - | none (spontaneous) | -
DALAt2pp: D-alanine transport in via proton symport (periplasm) | D-Alanine [periplasm] + H+ [periplasm] -> D-Alanine [cytosol] + H+ [cytosol] | several | - | - | -
ETOHtrpp: Ethanol reversible transport via diffusion (periplasm) | Ethanol [periplasm] <-> Ethanol [cytosol] | several | - | none (spontaneous) | -
FALDtpp: Formaldehyde transport via diffusion (periplasm) | Formaldehyde [periplasm] <-> Formaldehyde [cytosol] | several | - | none (spontaneous) | -
G3PEabcpp: Sn-glycerol-3-phosphoethanolamine transport via ABC system (periplasm) | ATP [cytosol] + H2O [cytosol] + Sn-Glycero-3-phosphoethanolamine [periplasm] -> ADP [cytosol] + Sn-Glycero-3-phosphoethanolamine [cytosol] + H+ [cytosol] + Phosphate [cytosol] | several | - | - | -
G3PGabcpp: Sn-glycerol-3-phosphoglycerol transport via ABC system (periplasm) | ATP [cytosol] + H2O [cytosol] + Glycerophosphoglycerol [periplasm] -> ADP [cytosol] + Glycerophosphoglycerol [cytosol] + H+ [cytosol] + Phosphate [cytosol] | several | - | - | -
GLCNt2rpp: D-gluconate transport via proton symport, reversible (periplasm) | D-Gluconate [periplasm] + H+ [periplasm] <-> D-Gluconate [cytosol] + H+ [cytosol] | several | - | WP_027702015.1 | -
GLYCLTt2rpp: Glycolate transport via proton symport, reversible (periplasm) | Glycolate [periplasm] + H+ [periplasm] <-> Glycolate [cytosol] + H+ [cytosol] | several | - | - | -
GLYCtpp: Glycerol transport via channel (periplasm) | Glycerol [cytosol] <-> Glycerol [periplasm] | several | - | none (spontaneous) | -
GLYt4pp: Glycine transport in via sodium symport (periplasm) | Glycine [periplasm] + Sodium [periplasm] -> Glycine [cytosol] + Sodium [cytosol] | several | - | WP_027701202.1 | -
GUAt2pp: Guanine transport in via proton symport (periplasm) | Guanine [periplasm] + H+ [periplasm] -> Guanine [cytosol] + H+ [cytosol] | several | - | WP_027701220.1 | -
H2Otpp: H2O transport via diffusion (periplasm) | H2O [periplasm] <-> H2O [cytosol] | several | - | none (spontaneous) | -
HISabcpp: L-histidine transport via ABC system (periplasm) | ATP [cytosol] + H2O [cytosol] + L-Histidine [periplasm] -> ADP [cytosol] + H+ [cytosol] + L-Histidine [cytosol] + Phosphate [cytosol] | several | 3.6.3.21 | WP_027702853.1 and WP_027702855.1 | -
HXANt2pp: Hypoxanthine transport in via proton symport (periplasm) | H+ [periplasm] + Hypoxanthine [periplasm] -> H+ [cytosol] + Hypoxanthine [cytosol] | several | - | WP_027701220.1 | -
IDONt2rpp: L-idonate transport via proton symport, reversible (periplasm) | H+ [periplasm] + L-Idonate [periplasm] <-> H+ [cytosol] + L-Idonate [cytosol] | several | 3.6.3 | WP_027702015.1 | -
ILEt2rpp: L-isoleucine reversible transport via proton symport (periplasm) | H+ [periplasm] + L-Isoleucine [periplasm] <-> H+ [cytosol] + L-Isoleucine [cytosol] | several | - | WP_027701425.1 or WP_027701642.1 | -
LALALGLUtpp: L-alanyl-L-glutamate transport in via proton symport (periplasm) | L-alanine-L-glutamate [periplasm] + H+ [periplasm] -> L-alanine-L-glutamate [cytosol] + H+ [cytosol] | several | - | WP_027701239.1 or WP_027702324.1 or WP_038298897.1 | -
LEUt2rpp: L-leucine reversible transport via proton symport (periplasm) | H+ [periplasm] + L-Leucine [periplasm] <-> H+ [cytosol] + L-Leucine [cytosol] | several | - | WP_027701425.1 or WP_027701642.1 | -
LYSabcpp: L-lysine transport via ABC system (periplasm) | ATP [cytosol] + H2O [cytosol] + L-Lysine [periplasm] -> ADP [cytosol] + H+ [cytosol] + L-Lysine [cytosol] + Phosphate [cytosol] | several | 3.6.3.21 | WP_027702853.1 and WP_027702855.1 | -
MEOHtrpp: Methanol reversible transport via diffusion (periplasm) | Methanol [periplasm] <-> Methanol [cytosol] | several | - | none (spontaneous) | -
N2trpp: Nitrogen exchange, diffusion (periplasm) | Nitrogen [periplasm] <-> Nitrogen [cytosol] | several | - | - | -
OXFOt4pp: Oxalate:Formate antiporter (periplasm) | Formate [cytosol] + Oxalate [periplasm] <-> Oxalate [cytosol] + Formate [periplasm] | several | - | - | -
PA120abcpp: Phosphatidate transport via ABC system (n-C12:0, periplasm) | ATP [cytosol] + H2O [cytosol] + 1,2-didodecanoyl-sn-glycerol 3-phosphate [cytosol] -> ADP [cytosol] + H+ [cytosol] + Phosphate [cytosol] + 1,2-didodecanoyl-sn-glycerol 3-phosphate [periplasm] | several | - | WP_027702500.1 or WP_027702757.1 | -
PA140abcpp: Phosphatidate transport via ABC system (n-C14:0, periplasm) | ATP [cytosol] + H2O [cytosol] + 1,2-ditetradecanoyl-sn-glycerol 3-phosphate [cytosol] -> ADP [cytosol] + H+ [cytosol] + Phosphate [cytosol] + 1,2-ditetradecanoyl-sn-glycerol 3-phosphate [periplasm] | several | - | WP_027702500.1 or WP_027702757.1 | -
PA141abcpp: Phosphatidate transport via ABC system (n-C14:1, periplasm) | ATP [cytosol] + H2O [cytosol] + 1,2-ditetradec-7-enoyl-sn-glycerol 3-phosphate [cytosol] -> ADP [cytosol] + H+ [cytosol] + Phosphate [cytosol] + 1,2-ditetradec-7-enoyl-sn-glycerol 3-phosphate [periplasm] | several | - | WP_027702500.1 or WP_027702757.1 | -
PA160abcpp: Phosphatidate transport via ABC system (n-C16:0, periplasm) | ATP [cytosol] + H2O [cytosol] + 1,2-dihexadecanoyl-sn-glycerol 3-phosphate [cytosol] -> ADP [cytosol] + H+ [cytosol] + Phosphate [cytosol] + 1,2-dihexadecanoyl-sn-glycerol 3-phosphate [periplasm] | several | - | WP_027702500.1 or WP_027702757.1 | -
PA161abcpp: Phosphatidate transport via ABC system (n-C16:1, periplasm) | ATP [cytosol] + H2O [cytosol] + 1,2-dihexadec-9-enoyl-sn-glycerol 3-phosphate [cytosol] -> ADP [cytosol] + H+ [cytosol] + Phosphate [cytosol] + 1,2-dihexadec-9-enoyl-sn-glycerol 3-phosphate [periplasm] | several | - | WP_027702500.1 or WP_027702757.1 | -
PA180abcpp: Phosphatidate transport via ABC system (n-C18:0, periplasm) | ATP [cytosol] + H2O [cytosol] + 1,2-dioctadecanoyl-sn-glycerol 3-phosphate [cytosol] -> ADP [cytosol] + H+ [cytosol] + Phosphate [cytosol] + 1,2-dioctadecanoyl-sn-glycerol 3-phosphate [periplasm] | several | - | WP_027702500.1 or WP_027702757.1 | -
PA181abcpp: Phosphatidate transport via ABC system (n-C18:1, periplasm) | ATP [cytosol] + H2O [cytosol] + 1,2-dioctadec-11-enoyl-sn-glycerol 3-phosphate [cytosol] -> ADP [cytosol] + H+ [cytosol] + Phosphate [cytosol] + 1,2-dioctadec-11-enoyl-sn-glycerol 3-phosphate [periplasm] | several | - | WP_027702500.1 or WP_027702757.1 | -
PE120abcpp: Phosphatidylethanolamine transport via ABC system (n-C12:0, periplasm) | ATP [cytosol] + H2O [cytosol] + Phosphatidylethanolamine (didodecanoyl, n-C12:0) [cytosol] -> ADP [cytosol] + H+ [cytosol] + Phosphate [cytosol] + Phosphatidylethanolamine (didodecanoyl, n-C12:0) [periplasm] | several | - | WP_027702500.1 or WP_027702757.1 | -
PE140abcpp: Phosphatidylethanolamine transport via ABC system (n-C14:0, periplasm) | ATP [cytosol] + H2O [cytosol] + Phosphatidylethanolamine (ditetradecanoyl, n-C14:0) [cytosol] -> ADP [cytosol] + H+ [cytosol] + Phosphate [cytosol] + Phosphatidylethanolamine (ditetradecanoyl, n-C14:0) [periplasm] | several | - | WP_027702500.1 or WP_027702757.1 | -
PE141abcpp: Phosphatidylethanolamine transport via ABC system (n-C14:1, periplasm) | ATP [cytosol] + H2O [cytosol] + Phosphatidylethanolamine (ditetradec-7-enoyl, n-C14:1) [cytosol] -> ADP [cytosol] + H+ [cytosol] + Phosphate [cytosol] + Phosphatidylethanolamine (ditetradec-7-enoyl, n-C14:1) [periplasm] | several | - | WP_027702500.1 or WP_027702757.1 | -
PE160abcpp: Phosphatidylethanolamine transport via ABC system (n-C16:0, periplasm) | ATP [cytosol] + H2O [cytosol] + Phosphatidylethanolamine (dihexadecanoyl, n-C16:0) [cytosol] -> ADP [cytosol] + H+ [cytosol] + Phosphate [cytosol] + Phosphatidylethanolamine (dihexadecanoyl, n-C16:0) [periplasm] | several | - | WP_027702500.1 or WP_027702757.1 | -
PE161abcpp: Phosphatidylethanolamine transport via ABC system (n-C16:1, periplasm) | ATP [cytosol] + H2O [cytosol] + Phosphatidylethanolamine (dihexadec-9enoyl, n-C16:1) [cytosol] -> ADP [cytosol] + H+ [cytosol] + Phosphate [cytosol] + Phosphatidylethanolamine (dihexadec-9enoyl, n-C16:1) [periplasm] | several | - | WP_027702500.1 or WP_027702757.1 | -
PE180abcpp: Phosphatidylethanolamine transport via ABC system (n-C18:0, periplasm) | ATP [cytosol] + H2O [cytosol] + Phosphatidylethanolamine (dioctadecanoyl, n-C18:0) [cytosol] -> ADP [cytosol] + H+ [cytosol] + Phosphate [cytosol] + Phosphatidylethanolamine (dioctadecanoyl, n-C18:0) [periplasm] | several | - | WP_027702500.1 or WP_027702757.1 | -
PE181abcpp: Phosphatidylethanolamine transport via ABC system (n-C18:1, periplasm) | ATP [cytosol] + H2O [cytosol] + Phosphatidylethanolamine (dioctadec-11-enoyl, n-C18:1) [cytosol] -> ADP [cytosol] + H+ [cytosol] + Phosphate [cytosol] + Phosphatidylethanolamine (dioctadec-11-enoyl, n-C18:1) [periplasm] | several | - | WP_027702500.1 or WP_027702757.1 | -
PG120abcpp: Phosphatidylglycerol transport via ABC system (n-C12:0, periplasm) | ATP [cytosol] + H2O [cytosol] + Phosphatidylglycerol (didodecanoyl, n-C12:0) [cytosol] -> ADP [cytosol] + H+ [cytosol] + Phosphate [cytosol] + Phosphatidylglycerol (didodecanoyl, n-C12:0) [periplasm] | several | - | WP_027702500.1 or WP_027702757.1 | -
PG140abcpp: Phosphatidylglycerol transport via ABC system (n-C14:0, periplasm) | ATP [cytosol] + H2O [cytosol] + Phosphatidylglycerol (ditetradecanoyl, n-C14:0) [cytosol] -> ADP [cytosol] + H+ [cytosol] + Phosphate [cytosol] + Phosphatidylglycerol (ditetradecanoyl, n-C14:0) [periplasm] | several | - | WP_027702500.1 or WP_027702757.1 | -
PG141abcpp: Phosphatidylglycerol transport via ABC system (n-C14:1, periplasm) | ATP [cytosol] + H2O [cytosol] + Phosphatidylglycerol (ditetradec-7-enoyl, n-C14:1) [cytosol] -> ADP [cytosol] + H+ [cytosol] + Phosphate [cytosol] + Phosphatidylglycerol (ditetradec-7-enoyl, n-C14:1) [periplasm] | several | - | WP_027702500.1 or WP_027702757.1 | -
PG160abcpp: Phosphatidylglycerol transport via ABC system (n-C16:0, periplasm) | ATP [cytosol] + H2O [cytosol] + Phosphatidylglycerol (dihexadecanoyl, n-C16:0) [cytosol] -> ADP [cytosol] + H+ [cytosol] + Phosphate [cytosol] + Phosphatidylglycerol (dihexadecanoyl, n-C16:0) [periplasm] | several | - | WP_027702500.1 or WP_027702757.1 | -
PG161abcpp: Phosphatidylglycerol transport via ABC system (n-C16:1, periplasm) | ATP [cytosol] + H2O [cytosol] + Phosphatidylglycerol (dihexadec-9-enoyl, n-C16:1) [cytosol] -> ADP [cytosol] + H+ [cytosol] + Phosphate [cytosol] + Phosphatidylglycerol (dihexadec-9-enoyl, n-C16:1) [periplasm] | several | - | WP_027702500.1 or WP_027702757.1 | -
PG180abcpp: Phosphatidylglycerol transport via ABC system (n-C18:0, periplasm) | ATP [cytosol] + H2O [cytosol] + Phosphatidylglycerol (dioctadecanoyl, n-C18:0) [cytosol] -> ADP [cytosol] + H+ [cytosol] + Phosphate [cytosol] + Phosphatidylglycerol (dioctadecanoyl, n-C18:0) [periplasm] | several | - | WP_027702500.1 or WP_027702757.1 | -
PG181abcpp: Phosphatidylglycerol transport via ABC system (n-C18:1, periplasm) | ATP [cytosol] + H2O [cytosol] + Phosphatidylglycerol (dioctadec-11-enoyl, n-C18:1) [cytosol] -> ADP [cytosol] + H+ [cytosol] + Phosphate [cytosol] + Phosphatidylglycerol (dioctadec-11-enoyl, n-C18:1) [periplasm] | several | - | WP_027702500.1 or WP_027702757.1 | -
PGP120abcpp: Phosphatidylglycerophosphate transport via ABC system (n-C12:0, periplasm) | ATP [cytosol] + H2O [cytosol] + Phosphatidylglycerophosphate (didodecanoyl, n-C12:0) [cytosol] -> ADP [cytosol] + H+ [cytosol] + Phosphate [cytosol] + Phosphatidylglycerophosphate (didodecanoyl, n-C12:0) [periplasm] | several | - | WP_027702500.1 or WP_027702757.1 | -
PGP140abcpp: Phosphatidylglycerophosphate transport via ABC system (n-C14:0, periplasm) | ATP [cytosol] + H2O [cytosol] + Phosphatidylglycerophosphate (ditetradecanoyl, n-C14:0) [cytosol] -> ADP [cytosol] + H+ [cytosol] + Phosphate [cytosol] + Phosphatidylglycerophosphate (ditetradecanoyl, n-C14:0) [periplasm] | several | - | WP_027702500.1 or WP_027702757.1 | -
PGP160abcpp: Phosphatidylglycerophosphate transport via ABC system (n-C16:0, periplasm) | ATP [cytosol] + H2O [cytosol] + Phosphatidylglycerophosphate (dihexadecanoyl, n-C16:0) [cytosol] -> ADP [cytosol] + H+ [cytosol] + Phosphate [cytosol] + Phosphatidylglycerophosphate (dihexadecanoyl, n-C16:0) [periplasm] | several | - | WP_027702500.1 or WP_027702757.1 | -
PGP161abcpp: Phosphatidylglycerophosphate transport via ABC system (n-C16:1, periplasm) | ATP [cytosol] + H2O [cytosol] + Phosphatidylglycerophosphate (dihexadec-9-enoyl, n-C16:1) [cytosol] -> ADP [cytosol] + H+ [cytosol] + Phosphate [cytosol] + Phosphatidylglycerophosphate (dihexadec-9-enoyl, n-C16:1) [periplasm] | several | - | WP_027702500.1 or WP_027702757.1 | -
PGP180abcpp: Phosphatidylglycerophosphate transport via ABC system (n-C18:0, periplasm) | ATP [cytosol] + H2O [cytosol] + Phosphatidylglycerophosphate (dioctadecanoyl, n-C18:0) [cytosol] -> ADP [cytosol] + H+ [cytosol] + Phosphate [cytosol] + Phosphatidylglycerophosphate (dioctadecanoyl, n-C18:0) [periplasm] | several | - | WP_027702500.1 or WP_027702757.1 | -
PGP181abcpp: Phosphatidylglycerophosphate transport via ABC system (n-C18:1, periplasm) | ATP [cytosol] + H2O [cytosol] + Phosphatidylglycerophosphate (dioctadec-11-enoyl, n-C18:1) [cytosol] -> ADP [cytosol] + H+ [cytosol] + Phosphate [cytosol] + Phosphatidylglycerophosphate (dioctadec-11-enoyl, n-C18:1) [periplasm] | several | - | WP_027702500.1 or WP_027702757.1 | -
PPAt2pp: H+/Propionate symporter (periplasm) | H+ [periplasm] + Propionate (n-C3:0) [periplasm] -> H+ [cytosol] + Propionate (n-C3:0) [cytosol] | several | - | - | -
RIBabcpp: D-ribose transport via ABC system (periplasm) | ATP [cytosol] + H2O [cytosol] + D-Ribose [periplasm] -> ADP [cytosol] + H+ [cytosol] + Phosphate [cytosol] + D-Ribose [cytosol] | several | 3.6.3.17 | WP_027701015.1 | -
SERt2rpp: L-serine reversible transport via proton symport (periplasm) | H+ [periplasm] + L-Serine [periplasm] <-> H+ [cytosol] + L-Serine [cytosol] | several | - | - | -
SERt4pp: L-serine via sodium symport (periplasm) | Sodium [periplasm] + L-Serine [periplasm] -> Sodium [cytosol] + L-Serine [cytosol] | several | - | WP_081800287.1 | -
THRt2rpp: L-threonine reversible transport via proton symport (periplasm) | H+ [periplasm] + L-Threonine [periplasm] <-> H+ [cytosol] + L-Threonine [cytosol] | several | - | - | -
THRt4pp: L-threonine  via sodium symport (periplasm) | Sodium [periplasm] + L-Threonine [periplasm] -> Sodium [cytosol] + L-Threonine [cytosol] | several | - | WP_081800287.1 | -
VALt2rpp: L-valine reversible transport via proton symport (periplasm) | H+ [periplasm] + L-Valine [periplasm] <-> H+ [cytosol] + L-Valine [cytosol] | several | - | WP_027701425.1 or WP_027701642.1 | -
CYSabcpp: L-cysteine uptake via ABC system (periplasm) | ATP [cytosol] + H2O [cytosol] + L-Cysteine [periplasm] -> ADP [cytosol] + L-Cysteine [cytosol] + H+ [cytosol] + Phosphate [cytosol] | several | 3.6.3.21 | WP_027702813.1 and WP_027702853.1 and WP_027702854.1 | -
CYStpp: L-cysteine export via facilitated transport | L-Cysteine [cytosol] -> L-Cysteine [periplasm] | several | - | WP_081800446.1 | -
DARBt2rpp: D-arabinose transport via proton symport (periplasm) | H+ [periplasm] + D Arabinose [periplasm] -> H+ [cytosol] + D Arabinose [cytosol] | several | - | - | -
DARBt3ipp: D-arabinose transport via proton antiport (periplasm) | H+ [periplasm] + D Arabinose [cytosol] -> H+ [cytosol] + D Arabinose [periplasm] | several | - | WP_027702891.1 | -
GTHRDabc2pp: Glutathione export via ABC system (cytoplasm to periplasm) | ATP [cytosol] + Reduced glutathione [cytosol] + H2O [cytosol] -> ADP [cytosol] + H+ [cytosol] + Phosphate [cytosol] + Reduced glutathione [periplasm] | several | - | WP_027701467.1 | -
GTHRDabcpp: Reduced glutathione via ABC system (periplasm) | ATP [cytosol] + H2O [cytosol] + Reduced glutathione [periplasm] -> ADP [cytosol] + Reduced glutathione [cytosol] + H+ [cytosol] + Phosphate [cytosol] | several | - | - | -

Genes: WP_027701220.1, WP_027701202.1, WP_027702853.1, WP_027702855.1, WP_038298900.1, WP_027702813.1, WP_027702854.1, WP_081800446.1, WP_027702891.1, WP_027702015.1, WP_027701467.1, WP_027701425.1, WP_027701642.1, WP_027701239.1, WP_027702324.1, WP_038298897.1, WP_027702500.1, WP_027702757.1, WP_027701015.1, WP_081800287.1